Glycosylphosphatidylinositol(GPI)-anchor biosynthesis in Mus musculus
Subsystem of Path2Models BMID000000141688, a genome-scale metabolic model of Mus musculus. It holds 11 reactions and 19 genes.
The model assigns no subsystems; reactions are grouped by the KEGG pathway of their KEGG reaction, so a group may be only a fragment of its pathway. Arrows are two-way because the pipeline did not curate directions.

1. R05916_c, EC 2.4.1.198
   UDP + MNXM9315 ⇌ UDP-N-acetyl-alpha-D-glucosamine(2-) + a 1-phosphatidyl-1D-myo-inositol  (intracellular)
   Genes: Pigyl or Dpm2 or Pigq or Pigp or Pigh or Pigc or Piga
   KEGG R05916

2. MNXR16366_i, EC 3.5.1.89
   H2O + MNXM9315 ⇌ acetate + MNXM7902  (intracellular)
   Genes: Pigl
   KEGG R05917

3. glycoprotein-phosphatidylinositol phosphatidohydrolase, EC 3.1.4.50
   H2O + MNXM7902 ⇌ a 1,2-diacylglycerol-3-phosphate + 6-(alpha-D-glucosazaniumyl)-1D-myo-inositol  (intracellular)
   Genes: Gpld1
   KEGG R06623

4. R05918_c, EC 2.3.-.-
   CoA + MNXM9282 ⇌ MNXM7902 + palmitoyl-CoA  (intracellular)
   Genes: Pigw
   KEGG R05918

5. R05919_c
   Dolichyl phosphate + MNXM9293 ⇌ Dolichyl phosphate D-mannose + MNXM9282  (intracellular)
   Genes: Pigx or Pigm
   KEGG R05919

6. R05922_c, EC 2.4.1.-
   Dolichyl phosphate D-mannose + MNXM9301 ⇌ MNXM7903 + Dolichyl phosphate  (intracellular)
   Genes: Pigb
   KEGG R05922

7. MNXR60657_i
   sn-glycero-3-phosphoethanolamine zwitterion + MNXM7903 ⇌ MNXM13348 + 1,2-diacyl-sn-glycerol  (intracellular)
   Genes: Pigf or Pigo
   KEGG R08107

8. MNXR59964_i, EC 2.7.-.-
   1,2-diacyl-sn-glycerol + MNXM9300 ⇌ sn-glycero-3-phosphoethanolamine zwitterion + MNXM9293  (intracellular)
   Genes: Pign
   KEGG R05920

9. MNXR59966_i, EC 2.7.-.-
   sn-glycero-3-phosphoethanolamine zwitterion + MNXM9331 ⇌ MNXM13363 + 1,2-diacyl-sn-glycerol  (intracellular)
   Genes: Pigg
   KEGG R05924

10. MNXR36357_i
   Dolichyl phosphate + MNXM9266 ⇌ Dolichyl phosphate D-mannose + MNXM7903  (intracellular)
   Genes: Pigz
   KEGG R07129

11. MNXR36237_i, EC 2.4.1.-
   Dolichyl phosphate + MNXM9301 ⇌ Dolichyl phosphate D-mannose + MNXM9300  (intracellular)
   Genes: Pigv
   KEGG R05921